Nucleotide interconversion in Neisseria subflava NJ9703
Subsystem of AGORA 1.03 Neisseria subflava NJ9703, a genome-scale metabolic model of Neisseria subflava NJ9703. It holds 62 reactions and 28 genes.

reaction | equation | compartment | EC | gene rule | PMID
Adenylate Kinase | AMP + ATP <-> 2 ADP | cytosol | 2.7.4.3 | 546268.4.peg.1995 | -
Adentylate Kinase (GTP) | AMP + GTP <-> ADP + GDP | cytosol | 2.7.4.10, 2.7.4.4 | 546268.4.peg.1995 | -
ADPribose Diphosphatase | ADPribose + Water -> AMP + 2 proton + alpha-D-Ribose 5-phosphate | cytosol | 3.6.1.13 | g.2187.peg.18 | -
Adenylosuccinate Synthase | L-aspartate(1-) + GTP + IMP -> N6-(1,2-Dicarboxyethyl)-AMP + GDP + 2 proton + hydrogenphosphate | cytosol | 6.3.4.4 | 546268.4.peg.1125 | -
Ap4A hydrolase | P(1),P(4)-bis(5-adenosyl) tetraphosphate(4-) + Water -> 2 ADP + 2 proton | cytosol | 3.6.1.41 | g.2187.peg.1484 | -
3, 5-Bisphosphate Nucleotidase | Water + adenosine 3,5-bismonophosphate(4-) -> AMP + hydrogenphosphate | cytosol | 3.1.3.7, 3.1.3.97 | unknown gene | -
Cytidylate Kinase (CMP) | ATP + CMP <-> ADP + CDP | cytosol | 2.7.4.14, 2.7.4.25 | g.2187.peg.2224 | -
adenylate kinase (CTP) | AMP + CTP <-> ADP + CDP | cytosol | - | 546268.4.peg.1995 | -
Nucleoside-Diphosphate Kinase (ATP:CDP) | ATP + CDP <-> ADP + CTP | cytosol | 2.7.4.6 | g.2187.peg.2088 | -
dCTP deaminase | CTP + Water + proton -> Ammonium + UTP | cytosol | 3.5.4.13 | g.2187.peg.1203 | -
CTP Synthase (NH3) | ATP + Ammonium + UTP -> ADP + CTP + 2 proton + hydrogenphosphate | cytosol | 6.3.4.2 | g.2187.peg.1065 or g.2187.peg.32 | -
ribonucleoside-triphosphate reductase (CTP) | CTP + Reduced thioredoxin -> dCTP + Water + Oxidized thioredoxin | cytosol | 1.17.4.2 | g.2187.peg.2181 | -
adenylate kinase (dCTP) | AMP + dCTP <-> ADP + dCDP | cytosol | - | 546268.4.peg.1995 | -
Cytidylate Kinase (dCMP) | ATP + dCMP <-> ADP + dCDP | cytosol | 2.7.4.13, 2.7.4.14, 2.7.4.25 | g.2187.peg.2224 | -
Nucleoside-Diphosphate Kinase (ATP:dCDP) | ATP + dCDP <-> ADP + dCTP | cytosol | 2.7.4.6 | g.2187.peg.2088 | -
dCTP deaminase | dCTP + Water + proton -> dUTP + Ammonium | cytosol | 3.5.4.13 | g.2187.peg.1203 | -
adenylate kinase (dUTP) | AMP + dUTP <-> ADP + dUDP | cytosol | - | 546268.4.peg.1995 | -
Nucleoside-Diphosphate Kinase (ATP:dUDP) | ATP + dUDP <-> ADP + dUTP | cytosol | 2.7.4.6 | g.2187.peg.2088 | -
ATP:dUMP Phosphotransferase | ATP + dUMP <-> ADP + dUDP | cytosol | - | g.2187.peg.1238 | -
Nucleoside-Diphosphate Kinase (ATP:UDP) | ATP + UDP <-> ADP + UTP | cytosol | 2.7.4.6 | 546268.4.peg.996 | -
ribonucleoside-triphosphate reductase (UTP) | Reduced thioredoxin + UTP -> dUTP + Water + Oxidized thioredoxin | cytosol | 1.17.4.2 | g.2187.peg.2181 | -
Uridine triphosphate:AMP phosphotransferase | AMP + UTP <-> ADP + UDP | cytosol | - | 546268.4.peg.1995 | -
Ribonucleoside-Diphosphate Reductase (CDP) | CDP + Reduced thioredoxin -> dCDP + Water + Oxidized thioredoxin | cytosol | 1.17.4.1 | g.2187.peg.576 or g.2187.peg.815 | -
IMP Dehydrogenase | Water + IMP + Nicotinamide adenine dinucleotide -> proton + Nicotinamide adenine dinucleotide - reduced + Xanthosine 5-phosphate | cytosol | 1.1.1.205 | 546268.4.peg.1049 | -
GMP Synthase | ATP + L-glutamine + Water + Xanthosine 5-phosphate -> AMP + L-glutamate(1-) + GMP + 2 proton + Diphosphate | cytosol | 6.3.5.2 | 546268.4.peg.1535 | -
Guanylate Kinase (GMP:ATP) | ATP + GMP <-> ADP + GDP | cytosol | 2.7.4.8 | g.2187.peg.1238 or g.2187.peg.1238 | -
guanylate kinase (GMPdATP) | dATP + GMP <-> dADP + GDP | cytosol | 2.7.4.8 | g.2187.peg.1238 | -
adenylate kinase (dATP) | AMP + dATP <-> ADP + dADP | cytosol | - | 546268.4.peg.1995 | -
Nucleoside-Diphosphate Kinase (ATP:dADP) | ATP + dADP <-> ADP + dATP | cytosol | 2.7.4.6 | g.2187.peg.2088 | -
ATP:AMP Phosphotransferase Ec:2.7.4.11 | ATP + dAMP(2-) <-> ADP + dADP | cytosol | - | g.2187.peg.1815 | -
5-Nucleotidase (GMP) | GMP + Water -> Guanosine + hydrogenphosphate | cytosol | 3.1.3.5 | - | -
Guanosine Aminohydrolase | Guanosine + Water + proton <-> Ammonium + xanthosine | cytosol | 3.5.4.15 | g.2187.peg.2109 | -
5-Nucleotidase (XMP) | Water + Xanthosine 5-phosphate -> hydrogenphosphate + xanthosine | cytosol | 3.1.3.5 | - | -
Nucleoside-Diphosphate Kinase (ATP:GDP) | ATP + GDP <-> ADP + GTP | cytosol | 2.7.4.6 | g.2187.peg.2088 | -
5-Nucleotidase (AMP) | AMP + Water -> Adenosine + hydrogenphosphate | cytosol | 3.1.3.5 | - | -
Adenosine Kinase | Adenosine + ATP -> ADP + AMP + proton | cytosol | 2.7.1.20, 2.7.1.74 | g.2187.peg.2150 | -
guanosine-3,5-bis(diphosphate) 3-diphosphatase | Water + Guanosine 3,5-bis(diphosphate) -> GDP + Diphosphate | cytosol | 3.1.7.2 | g.2187.peg.1086 | -
Ribonucleoside-Diphosphate Reductase (ADP) | ADP + Reduced thioredoxin -> dADP + Water + Oxidized thioredoxin | cytosol | 1.17.4.1 | g.2187.peg.576 or g.2187.peg.815 | -
Ribonucleoside-Diphosphate Reductase (GDP) | GDP + Reduced thioredoxin -> dGDP + Water + Oxidized thioredoxin | cytosol | 1.17.4.1 | g.2187.peg.576 or g.2187.peg.815 | -
adenylate kinase (dGTP) | AMP + dGTP <-> ADP + dGDP | cytosol | - | 546268.4.peg.1995 | -
Deoxyguanylate Kinase (dGMP:ATP) | ATP + dGMP <-> ADP + dGDP | cytosol | 2.7.4.12, 2.7.4.13, 2.7.4.8 | g.2187.peg.1238 or g.2187.peg.1238 | -
Nucleoside-Diphosphate Kinase (ATP:dGDP) | ATP + dGDP <-> ADP + dGTP | cytosol | 2.7.4.6 | g.2187.peg.2088 | -
Nucleoside triphosphate tripolyhydrolase | dGTP + Water -> Deoxyguanosine + triphosphate(5-) | cytosol | 3.1.5.1 | g.2187.peg.2187 | -
ATP:Deoxyguanosine 5-Phosphotransferase | ATP + Deoxyguanosine -> ADP + dGMP + proton | cytosol | - | (g.2187.peg.1373 and g.2187.peg.1373) or g.2187.peg.1373 | -
5-Nucleotidase (dGMP) | dGMP + Water -> Deoxyguanosine + hydrogenphosphate | cytosol | 3.1.3.5, 3.1.3.89 | - | -
adenylate kinase (Inorganic triphosphate) | AMP + triphosphate(5-) <-> ADP + Diphosphate | cytosol | 2.7.4.3 | g.2187.peg.1815 | -
Ribonucleoside-Diphosphate Reductase (UDP) | Reduced thioredoxin + UDP -> dUDP + Water + Oxidized thioredoxin | cytosol | 1.17.4.1 | g.2187.peg.576 or g.2187.peg.815 | -
ribonucleoside-triphosphate reductase (ATP) | ATP + Reduced thioredoxin -> dATP + Water + Oxidized thioredoxin | cytosol | 1.17.4.2 | g.2187.peg.2181 | -
ribonucleoside-triphosphate reductase (GTP) | GTP + Reduced thioredoxin -> dGTP + Water + Oxidized thioredoxin | cytosol | 1.17.4.2 | g.2187.peg.2181 | -
Sulfate Adenylyltransferase | ATP + proton + sulfate -> 5-adenylyl sulfate(2-) + Diphosphate | cytosol | 2.7.7.4 | g.2187.peg.1710 or g.2187.peg.572 | -
Thymidine Kinase (ATP:Thymidine) | ATP + Thymidine -> ADP + dTMP + proton | cytosol | 2.7.1.145, 2.7.1.21 | - | -
DTMP Kinase | ATP + dTMP -> ADP + dTDP | cytosol | 2.7.4.12, 2.7.4.13, 2.7.4.9 | g.2187.peg.67 | -
adenylate kinase (dTTP) | AMP + dTTP <-> ADP + dTDP | cytosol | - | 546268.4.peg.1995 | -
Nucleoside-Diphosphate Kinase (ATP:dTDP) | ATP + dTDP <-> ADP + dTTP | cytosol | 2.7.4.6 | g.2187.peg.2088 | -
Nucleoside triphosphate pyrophosphorylase (dttp) | dTTP + Water -> dTMP + proton + Diphosphate | cytosol | 3.6.1.19, 3.6.1.9 | - | -
Thymidylate Synthase | dUMP + 5,10-Methylenetetrahydrofolate -> 7,8-Dihydrofolate + dTMP | cytosol | 2.1.1.45 | g.2187.peg.1518 | -
UMP Kinase | ATP + UMP <-> ADP + UDP | cytosol | 2.7.4.14, 2.7.4.22, 2.7.4.4 | 546268.4.peg.1473 | -
ITPcytidine 5-phosphotransferase | Cytidine + ITP(3-) -> CMP + proton + IDP(3-) | cytosol | - | g.2187.peg.2224 | -
Nucleoside-Diphosphate Kinase (ATP:IDP) | ATP + IDP(3-) <-> ADP + ITP(3-) | cytosol | 2.7.4.6 | g.2187.peg.2088 | -
Deoxyadenosine Deaminase | 2-deoxyadenosine + Water + proton -> Deoxyinosine + Ammonium | cytosol | 3.5.4.4 | g.2187.peg.459 | -
Deoxyadenosine Kinase | ATP + 2-deoxyadenosine -> ADP + dAMP(2-) + proton | cytosol | 2.7.1.145, 2.7.1.74, 2.7.1.76 | g.2187.peg.1373 and g.2187.peg.1373 | -
5-Nucleotidase (dAMP) | dAMP(2-) + Water -> 2-deoxyadenosine + hydrogenphosphate | cytosol | 3.1.3.5, 3.1.3.89 | - | -